946 (emmaatlls/git_repository): Pentose phosphate pathway
Organism: an organism or community that the file does not name
3 reactions.
The model file names no subsystems; reactions are grouped by the subsystem or pathway that their identifiers have in BiGG, VMH, KEGG or MetaCyc, so a group may be only a fragment of its pathway.

- D-Glucose 6-phosphate + Nicotinamide adenine dinucleotide phosphate <=> 6-phospho-D-glucono-1,5-lactone + H+ + Nicotinamide adenine dinucleotide phosphate - reduced in the cytosol. Glucose 6-phosphate dehydrogenase (EC 1.1.1.363, 1.1.1.49), no gene assigned.
- 6-phospho-D-glucono-1,5-lactone + H2O => 6-Phospho-D-gluconate + H+ in the cytosol. 6-phosphogluconolactonase (EC 3.1.1.31), no gene assigned.
- 6-Phospho-D-gluconate + Nicotinamide adenine dinucleotide phosphate => CO2 + Nicotinamide adenine dinucleotide phosphate - reduced + D-Ribulose 5-phosphate in the cytosol. Phosphogluconate dehydrogenase (EC 1.1.1.351, 1.1.1.44), no gene assigned.